Glucosinolate biosynthesis in Neisseria gonorrhoeae NCCP11945
Subsystem of 521006.8 (emmamglass/PATHGENN), a genome-scale metabolic model of Neisseria gonorrhoeae NCCP11945. It holds 6 reactions and 1 gene.
The model file names no subsystems; reactions are grouped by the subsystem or pathway that their identifiers have in BiGG, VMH, KEGG or MetaCyc, so a group may be only a fragment of its pathway.
The model names genes by KEGG entries, such as ngk:NGK_1227. These are probably homologs, not this organism's own genes.

1. 2-(2'-methylthio)ethylmalate hydroxymutase (rxn13975_c), EC 5.4.4.-
   2-(2'-Methylthio)ethylmalate ⇌ 3-(2'-Methylthio)ethylmalate  (cytosol)
   Genes: ngk:NGK_1227

2. 2-(3'-methylthio)heptylmalate hydroxymutase (rxn14156_c), EC 5.4.4.-
   2-(7'-Methylthio)heptylmalate ⇌ 3-(7'-Methylthio)heptylmalate  (cytosol)
   Genes: ngk:NGK_1227

3. 2-(3'-methylthio)butylmalate hydroxymutase (rxn14059_c), EC 5.4.4.-
   2-(4'-Methylthio)butylmalate ⇌ 3-(4'-Methylthio)butylmalate  (cytosol)
   Genes: ngk:NGK_1227

4. 2-(3'-methylthio)pentylmalate hydroxymutase (rxn14278_c), EC 5.4.4.-
   2-(5'-Methylthio)pentylmalate ⇌ 3-(5'-Methylthio)pentylmalate  (cytosol)
   Genes: ngk:NGK_1227

5. 2-(3'-methylthio)hexylmalate hydroxymutase (rxn13995_c), EC 5.4.4.-
   2-(6'-Methylthio)hexylmalate ⇌ 3-(6'-Methylthio)hexylmalate  (cytosol)
   Genes: ngk:NGK_1227

6. 2-(3'-methylthio)propylmalate hydroxymutase (rxn14248_c), EC 5.4.4.-
   2-(3'-Methylthio)propylmalate ⇌ 3-(3'-Methylthio)propylmalate  (cytosol)
   Genes: ngk:NGK_1227